Cardiolipin Biosynthesis CL(8:0/13:0/13:0/25:0) (SMP0227527)

Organism: Homo sapiens
Category: Metabolite Pathway / Metabolic

Summary
Cardiolipin (CL) is an important component of the inner mitochondrial membrane where it constitutes about 20% of the total lipid composition. It is essential for the optimal function of numerous enzymes that are involved in mitochondrial energy metabolism (Wikipedia). Cardiolipin biosynthesis occurs mainly in the mitochondria, but there also exists an alternative synthesis route for CDP-diacylglycerol that takes place in the endoplasmic reticulum. This second route may supplement this pathway. All membrane-localized enzymes are coloured dark green in the image. First, dihydroxyacetone phosphate (or glycerone phosphate) from glycolysis is used by the cytosolic enzyme glycerol-3-phosphate dehydrogenase [NAD(+)] to synthesize sn-glycerol 3-phosphate. Second, the mitochondrial outer membrane enzyme glycerol-3-phosphate acyltransferase esterifies an acyl-group to the sn-1 position of sn-glycerol 3-phosphate to form 1-acyl-sn-glycerol 3-phosphate (lysophosphatidic acid or LPA). Third, the enzyme 1-acyl-sn-glycerol-3-phosphate acyltransferase converts LPA into phosphatidic acid (PA or 1,2-diacyl-sn-glycerol 3-phosphate) by esterifying an acyl-group to the sn-2 position of the glycerol backbone. PA is then transferred to the inner mitochondrial membrane to continue cardiolipin synthesis. Fourth, magnesium-dependent phosphatidate cytidylyltransferase catalyzes the conversion of PA into CDP-diacylglycerol. Fifth, CDP-diacylglycerol--glycerol-3-phosphate 3-phosphatidyltransferase synthesizes phosphatidylglycerophosphate (PGP). Sixth, phosphatidylglycerophosphatase and protein-tyrosine phosphatase dephosphorylates PGP to form phosphatidylglycerol (PG). Last, cardiolipin synthase catalyzes the synthesis of cardiolipin by transferring a phosphatidyl group from a second CDP-diacylglycerol to PG. It requires a divalent metal cation cofactor.

Reactions among these elements
1. Dihydroxyacetone phosphate + NADH => Glycerol 3-phosphate + NAD; catalyst: Glycerol-3-phosphate dehydrogenase [NAD(+)], cytoplasmic (GPD1)
2. Octanoyl-CoA + Glycerol 3-phosphate => Coenzyme A + LysoPA(8:0/0:0); catalyst: Glycerol-3-phosphate acyltransferase (GPAM)
3. LysoPA(8:0/0:0) + Tridecanoyl-CoA => Coenzyme A + PA(8:0/13:0); catalyst: 1-Acyl-sn-glycerol-3-phosphate acyltransferase epsilon

Proteins
Glycerol-3-phosphate dehydrogenase [NAD(+)], cytoplasmic (GPD1, P21695); 1-Acyl-sn-glycerol-3-phosphate acyltransferase epsilon (AGPAT5, Q9NUQ2); Phosphatidate cytidylyltransferase 2 (CDS2, O95674); CDP-diacylglycerol--glycerol-3-phosphate 3-phosphatidyltransferase, mitochondrial (PGS1, Q32NB8); Phosphatidylglycerophosphatase and protein-tyrosine phosphatase 1 (PTPMT1, Q8WUK0); Cardiolipin synthase (CRLS1, Q9UJA2); Glycerol-3-phosphate acyltransferase

Genes in the diagram
GPAM

Metabolites
Coenzyme A; Cytidine monophosphate; Cytidine triphosphate; Dihydroxyacetone phosphate; Glycerol 3-phosphate; Hydrogen Ion; LysoPA(8:0/0:0); NAD; NADH; Octanoyl-CoA; PA(8:0/13:0); PG(16:0/16:0); Phosphate; Pyrophosphate; Tridecanoyl-CoA; Water

References
PMID 16678169, PMID 21173190, PMID 22409430, PMID 16460752, PMID 24549054, PMID 7772607, PMID 14702039, PMID 17974005